One subsystem of Gut microbiome atlas model msp_0287, a genome-scale metabolic model of Alistipes ihumii (metagenomic species pangenome msp_0287): 16 reactions.
The model file names no subsystems; reactions are grouped by the subsystem or pathway that their identifiers have in BiGG, VMH, KEGG or MetaCyc, so a group may be only a fragment of its pathway.

- ATP + D-Ribose -> ADP + ribose-5-phosphate in the cytosol. ATP:D-ribose 5-phosphotransferase (EC 2.7.1.15), no gene assigned.
- ATP + ribose-5-phosphate -> AMP + PRPP in the cytosol. ATP:D-ribose-5-phosphate pyrophosphotransferase (EC 2.7.6.1), no gene assigned.
- ribose-5-phosphate <-> D-Ribulose5-phosphate in the cytosol. D-Ribose-5-phosphate ketol-isomerase (EC 5.3.1.6), no gene assigned.
- NADP + 6-Phospho-D-gluconate <-> NADPH + CO2 + D-Ribulose5-phosphate in the cytosol. 6-Phospho-D-gluconate:NADP+ 2-oxidoreductase (decarboxylating) (EC 1.1.1.44), no gene assigned.
- D-Ribulose5-phosphate <-> D-Xylulose5-phosphate in the cytosol. D-Ribulose-5-phosphate 3-epimerase (EC 5.1.3.1), no gene assigned.
- Ribose 1-phosphate <-> ribose-5-phosphate in the cytosol. D-Ribose 1,5-phosphomutase (EC 5.4.2.2, 5.4.2.7), no gene assigned.
- deoxyribose-5-phosphate <-> Acetaldehyde + Glyceraldehyde3-phosphate in the cytosol. 2-Deoxy-D-ribose-5-phosphate acetaldehyde-lyase (EC 4.1.2.4), no gene assigned.
- Glyceraldehyde3-phosphate + Sedoheptulose7-phosphate -> ribose-5-phosphate + D-Xylulose5-phosphate in the cytosol. Sedoheptulose-7-phosphate:D-glyceraldehyde-3-phosphate (EC 2.2.1.1), no gene assigned.
- 2-Keto-3-deoxy-6-phosphogluconate <-> Pyruvate + Glyceraldehyde3-phosphate in the cytosol. 2-dehydro-3-deoxy-D-gluconate-6-phosphate (EC 4.1.2.14), no gene assigned.
- NAD + beta-D-Glucose <-> NADH + H+ + Gluconolactone in the cytosol. beta-D-Glucose:NAD+ 1-oxoreductase (EC 1.1.1.47), no gene assigned.
- NADP + beta-D-Glucose <-> NADPH + H+ + Gluconolactone in the cytosol. beta-D-Glucose:NADP+ 1-oxoreductase (EC 1.1.1.47), no gene assigned.
- NADP + beta-D-Glucose 6-phosphate <-> NADPH + H+ + 6-phospho-D-glucono-1-5-lactone in the cytosol. beta-D-Glucose-6-phosphate:NADP+ 1-oxoreductase (EC 1.1.1.49), no gene assigned.
- H2O + 6-phospho-D-glucono-1-5-lactone -> H+ + 6-Phospho-D-gluconate in the cytosol. 6-Phospho-D-glucono-1,5-lactone lactonohydrolase (EC 3.1.1.31), no gene assigned.
- ADP + deoxyribose-5-phosphate <-> ATP + Thyminose in the cytosol. Deoxyribokinase (EC 2.7.1.15), no gene assigned.
- D-Glucose + Q -> Gluconolactone + QH2 in the cytosol. D-glucose:ubiquinone oxidoreductase (EC 1.1.5.2), no gene assigned.
- ATP + Glycerate -> ADP + 2-Phospho-D-glycerate in the cytosol. glycerate kinase (EC 2.7.1.31), no gene assigned.

Subsystem: Pentose phosphate pathway